Prevotella_28 (cgj-tang/MAMBO_MCMC_run): Reactions with no subsystem (part 1 of 2)
Organism: an organism or community that the file does not name
250 reactions and 170 genes.

- H2O + H+ + met-L-ala-L ⇌ L-Alanine + L-Methionine in the cytosol_0. aminopeptidase, encoded by ((kb|g.2777.peg.291) or (kb|g.2777.peg.710)) or ((kb|g.2777.peg.350) or (kb|g.2777.peg.1012)).
- H2O + ala-L-Thr-L ⇌ L-Alanine + L-Threonine in the cytosol_0. aminopeptidase, encoded by ((kb|g.2777.peg.350) or (kb|g.2777.peg.1012)) or ((kb|g.2777.peg.291) or (kb|g.2777.peg.710)).
- H2O + ala-L-glu-L ⇌ L-Glutamate + L-Alanine in the cytosol_0. aminopeptidase, encoded by ((kb|g.2777.peg.350) or (kb|g.2777.peg.1012)) or ((kb|g.2777.peg.291) or (kb|g.2777.peg.710)).
- H2O + gly-glu-L ⇌ L-Glutamate + Glycine in the cytosol_0. aminopeptidase, encoded by ((kb|g.2777.peg.350) or (kb|g.2777.peg.1012)) or ((kb|g.2777.peg.291) or (kb|g.2777.peg.710)).
- 2-Oxoglutarate + 4-Hydroxy-L-glutamate ⇌ L-Glutamate + 4-Hydroxy-2-oxoglutarate in the cytosol_0. 4-Hydroxy-L-glutamate:2-oxoglutarate aminotransferase (EC 2.6.1.23), encoded by (kb|g.2777.peg.219) or (kb|g.2777.peg.67).
- ATP + L-Glutamate + 10-Formyltetrahydrofolate → ADP + Phosphate + H+ + 10-Formyl-THF-L-glutamate in the cytosol_0. 10-Formyltetrahydrofolate:L-glutamate ligase (ADP-forming) (EC 6.3.2.12, 6.3.2.17), encoded by (kb|g.2777.peg.1521) and (kb|g.2777.peg.1521).
- 2 ADP + PPi + 2 L-Glutamate + Hydrogenobyrinate diamide → H2O + 2 ATP + 2 L-Glutamine + Hydrogenobyrinate in the cytosol_0. Hydrogenobyrinate  <=> Hydrogenobyrinate a,c diamide, encoded by unknown gene.
- H2O + Gly-Gln ⇌ Glycine + L-Glutamine in the cytosol_0. aminopeptidase (EC 3.4.13.18), encoded by ((kb|g.2777.peg.350) or (kb|g.2777.peg.1012)) or ((kb|g.2777.peg.291) or (kb|g.2777.peg.710)).
- H2O + gly-asp-L ⇌ Glycine + L-Aspartate in the cytosol_0. aminopeptidase (EC 3.4.13.18), encoded by ((kb|g.2777.peg.350) or (kb|g.2777.peg.1012)) or ((kb|g.2777.peg.291) or (kb|g.2777.peg.710)).
- H2O + Gly-Cys ⇌ Glycine + L-Cysteine in the cytosol_0. Gly-Cys aminopeptidase (EC 3.4.11.2), encoded by ((kb|g.2777.peg.350) or (kb|g.2777.peg.1012)) or ((kb|g.2777.peg.291) or (kb|g.2777.peg.710)).
- H2O + gly-asn-L ⇌ Glycine + L-Asparagine in the cytosol_0. aminopeptidase, encoded by ((kb|g.2777.peg.350) or (kb|g.2777.peg.1012)) or ((kb|g.2777.peg.291) or (kb|g.2777.peg.710)).
- H2O + Gly-Leu ⇌ Glycine + L-Leucine in the cytosol_0. Gly-Leu aminopeptidase (EC 3.4.11.2), encoded by ((kb|g.2777.peg.350) or (kb|g.2777.peg.1012)) or ((kb|g.2777.peg.291) or (kb|g.2777.peg.710)).
- H2O + L-alanylglycine ⇌ Glycine + L-Alanine in the cytosol_0. aminopeptidase (EC 3.4.13.18), encoded by ((kb|g.2777.peg.350) or (kb|g.2777.peg.1012)) or ((kb|g.2777.peg.291) or (kb|g.2777.peg.710)).
- H2O + Gly-Phe ⇌ Glycine + L-Phenylalanine in the cytosol_0. Gly-Phe aminopeptidase (EC 3.4.11.2), encoded by ((kb|g.2777.peg.350) or (kb|g.2777.peg.1012)) or ((kb|g.2777.peg.291) or (kb|g.2777.peg.710)).
- H2O + Gly-Tyr ⇌ Glycine + L-Tyrosine in the cytosol_0. Gly-Try aminopeptidase (EC 3.4.11.2), encoded by ((kb|g.2777.peg.350) or (kb|g.2777.peg.1012)) or ((kb|g.2777.peg.291) or (kb|g.2777.peg.710)).
- H2O + Gly-Met ⇌ Glycine + L-Methionine in the cytosol_0. aminopeptidase (EC 3.4.13.18), encoded by ((kb|g.2777.peg.350) or (kb|g.2777.peg.1012)) or ((kb|g.2777.peg.291) or (kb|g.2777.peg.710)).
- 35.5403 H2O + 40.1102 ATP + 0.00309647 NAD + 0.00309647 NADP + 0.00309647 CoA + 0.00309647 FAD + 0.00309647 Pyridoxal phosphate + 0.00309647 S-Adenosyl-L-methionine + 0.219088 L-Glutamate + 0.00309647 Heme + 0.00309647 Mn2+ + 0.50987 Glycine + 0.00309647 Zn2+ + 0.427934 L-Alanine + 0.135407 GTP + 0.285438 L-Lysine + 0.200831 L-Aspartate + 0.00309647 GSH + 0.00309647 Sulfate + 0.246697 L-Arginine + 0.0841036 CTP + 0.219088 L-Glutamine + 0.179456 L-Serine + 0.00309647 TPP + 0.00309647 Cu2+ + 0.127801 L-Methionine + 0.0908319 UTP + 0.00309647 Ca2+ + 0.0472019 L-Tryptophan + 0.154519 L-Phenylalanine + 0.120677 L-Tyrosine + 0.0761465 L-Cysteine + 0.00309647 Tetrahydrofolate + 0.00309647 Cl- + 0.375389 L-Leucine + 0.0186412 dATP + 0.00309647 Putrescine + 0.0792636 L-Histidine + 0.184355 L-Proline + 0.200831 L-Asparagine + 0.00309647 Co2+ + 0.352233 L-Valine + 0.211073 L-Threonine + 0.00309647 Calomide + 0.00309647 10-Formyltetrahydrofolate + 0.00309647 K+ + 0.00309647 Riboflavin + 0.0134029 dGTP + 0.00309647 Mg + 0.00309647 Spermidine + 0.241799 L-Isoleucine + 0.00309647 5-Methyltetrahydrofolate + 0.0134029 dCTP + 0.0186412 TTP + 0.00309647 Siroheme + 0.0250106 Bactoprenyl diphosphate + 0.00309647 Fe2+ + 0.00309647 fe3 + 0.00309647 ACP + 0.00309647 2-Demethylmenaquinone 8 + 0.0250106 core oligosaccharide lipid A + 0.00309647 Menaquinone 8 + 0.010648 phosphatidylethanolamine dioctadecanoyl + 0.010648 Phosphatidylglycerol dioctadecanoyl + 0.00309647 Ubiquinone-8 + 0.0250106 Peptidoglycan polymer (n subunits) + 0.010648 Diisoheptadecanoylphosphatidylethanolamine + 0.010648 Dianteisoheptadecanoylphosphatidylethanolamine + 0.010648 Diisoheptadecanoylphosphatidylglycerol + 0.010648 Dianteisoheptadecanoylphosphatidylglycerol + 0.010648 Stearoylcardiolipin (B. subtilis) + 0.010648 Isoheptadecanoylcardiolipin (B. subtilis) + 0.010648 Anteisoheptadecanoylcardiolipin (B. subtilis) + Protein biosynthesis + DNA replication + RNA transcription → 40 ADP + 39.9969 Phosphate + 0.484606 PPi + 40 H+ + 0.00309647 Dimethylbenzimidazole + 0.00309647 Cobinamide + Biomass + 0.00309647 apo-ACP + 0.0250106 Peptidoglycan polymer (n-1 subunits) in the cytosol_0. GramNegativeBiomass auto biomass, no gene assigned.
- Undecaprenyl-diphospho-N-acetylmuramoyl--N-acetylglucosamine-L-ala-D-glu-meso-2-6-diaminopimeloyl-D-ala-D-ala + Peptidoglycan polymer (n-1 subunits) ⇌ Bactoprenyl diphosphate + Peptidoglycan polymer (n subunits) in the cytosol_0. Peptidoglycan subunit synthesis, encoded by kb|g.2777.peg.2147.
- H2O + ala-L-asp-L ⇌ L-Alanine + L-Aspartate in the cytosol_0. aminopeptidase (EC 3.4.13.18), encoded by ((kb|g.2777.peg.350) or (kb|g.2777.peg.1012)) or ((kb|g.2777.peg.291) or (kb|g.2777.peg.710)).
- H2O + Ala-His ⇌ L-Alanine + L-Histidine in the cytosol_0. aminopeptidase (EC 3.4.13.18), encoded by ((kb|g.2777.peg.350) or (kb|g.2777.peg.1012)) or ((kb|g.2777.peg.291) or (kb|g.2777.peg.710)).
- H2O + Ala-Gln ⇌ L-Alanine + L-Glutamine in the cytosol_0. aminopeptidase (EC 3.4.13.18), encoded by ((kb|g.2777.peg.350) or (kb|g.2777.peg.1012)) or ((kb|g.2777.peg.291) or (kb|g.2777.peg.710)).
- H2O + LACT ⇌ D-Glucose + Galactose in the cytosol_0. Lactose galactohydrolase (EC 3.2.1.108, 3.2.1.23), encoded by (kb|g.2777.peg.1324) or (kb|g.2777.peg.1916) or (kb|g.2777.peg.1804).
- Maltose + Maltohexaose ⇌ D-Glucose + Maltoheptaose in the cytosol_0. Amylomaltase (maltohexaose) (EC 2.4.1.25), encoded by kb|g.2777.peg.924.
- H2O + alpha-Methyl-D-glucoside ⇌ D-Glucose + Methanol in the cytosol_0. beta-glucosidase (methyl-alpha-D-glucoside) (EC 3.2.1.21), encoded by kb|g.2777.peg.1016.
- H2O + beta-Methylglucoside ⇌ D-Glucose + Methanol in the cytosol_0. beta-glucosidase (EC 3.2.1.21), encoded by kb|g.2777.peg.1016.
- ATP + H2CO3 + AIR → ADP + Phosphate + H+ + 5'-Phosphoribosyl-4-carboxy-5-aminoimidazole in the cytosol_0. NCAIR synthetase and NCAIR mutase, encoded by (kb|g.2777.peg.833) and unknown gene.
- 6-methyl-3-hydroxy-heptanoyl-ACP ⇌ H2O + 6-methyl-trans-hept-2-enoyl-ACP in the cytosol_0. 6-methyl-3-hydroxy-heptanoyl-ACP hydro-lyase (EC 4.2.1.0), encoded by kb|g.2777.peg.2317.
- NADH + H+ + 6-methyl-trans-hept-2-enoyl-ACP → NAD + 6-methyl-heptanoyl-ACP in the cytosol_0. 6-methyl-trans-hept-2-enoyl-ACP:NAD+ oxidoreductase (A-specific) (EC 1.3.1.0), encoded by kb|g.2777.peg.1474.
- H+ + Malonyl-acyl-carrierprotein- + 6-methyl-heptanoyl-ACP → CO2 + ACP + 8-methyl-3-oxo-nonanoyl-ACP in the cytosol_0. 6-methyl-heptanoyl-ACP:malonyl-[acyl-carrier-protein] C-acyltransferase (decarboxylating) (EC 2.3.1.0), encoded by (kb|g.2777.peg.1844) and (kb|g.2777.peg.404).
- Isobutyryl-CoA + ACP ⇌ CoA + isobutyryl-ACP in the cytosol_0. 2-methylpropionyl-CoA:[acyl-carrier-protein] transferase (EC 2.3.1.0), encoded by kb|g.2777.peg.640.
- H+ + Malonyl-acyl-carrierprotein- + isobutyryl-ACP → CO2 + ACP + 4-methyl-3-oxo-pentanoyl-ACP in the cytosol_0. 2-methylpropionyl-ACP:malonyl-[acyl-carrier-protein] C-acyltransferase (decarboxylating) (EC 2.3.1.0), encoded by (kb|g.2777.peg.1844) and (kb|g.2777.peg.404).
- CoA + 13-methyl-tetra-decanoyl-ACP ⇌ fa3coa + ACP in the cytosol_0. 13-methyl-tetra-decanoyl-ACP:[acyl-carrier-protein] transferase (EC 2.3.1.0), encoded by kb|g.2777.peg.640.
- fa3coa + 1-isopentadecanoyl-sn-glycerol 3-phosphate → CoA + 1,2-diisopentadecanoyl-sn-glycerol 3-phosphate in the cytosol_0. isopentadecanoyl-1-acylglycerol-3-phosphate O-acyltransferase (EC 2.3.1.51), encoded by kb|g.2777.peg.1423.
- CTP + 1,2-diisopentadecanoyl-sn-glycerol 3-phosphate ⇌ PPi + CDP-1,2-diisopentadecanoylglycerol in the cytosol_0. isopentadecanoyl-phosphatidate cytidylyltransferase (EC 2.7.7.41), encoded by kb|g.2777.peg.1535.
- L-Serine + CDP-1,2-diisopentadecanoylglycerol → CMP + H+ + Diisopentadecanoylphosphatidylserine in the cytosol_0. isopentadecanoyl-CDPdiacylglycerol-serine O-phosphatidyltransferase (EC 2.7.8.8), encoded by kb|g.2777.peg.671.
- 2 H+ + Diisopentadecanoylphosphatidylserine ⇌ CO2 + Diisopentadecanoylphosphatidylethanolamine in the cytosol_0. isopentadecanoyl-phosphatidylserine decarboxylase (EC 4.1.1.65), encoded by kb|g.2777.peg.521.
- CoA + 14-methyl-hexa-decanoyl-ACP ⇌ fa12coa + ACP in the cytosol_0. 14-methyl-hexa-decanoyl-ACP:[acyl-carrier-protein] transferase (EC 2.3.1.0), encoded by kb|g.2777.peg.640.
- fa12coa + 1-anteisoheptadecanoyl-sn-glycerol 3-phosphate → CoA + 1,2-dianteisoheptadecanoyl-sn-glycerol 3-phosphate in the cytosol_0. anteisoheptadecanoyl-1-acylglycerol-3-phosphate O-acyltransferase (EC 2.3.1.51), encoded by kb|g.2777.peg.1423.
- CTP + 1,2-dianteisoheptadecanoyl-sn-glycerol 3-phosphate ⇌ PPi + CDP-1,2-dianteisoheptadecanoylglycerol in the cytosol_0. anteisoheptadecanoyl-phosphatidate cytidylyltransferase (EC 2.7.7.41), encoded by kb|g.2777.peg.1535.
- L-Serine + CDP-1,2-dianteisoheptadecanoylglycerol → CMP + H+ + Dianteisoheptadecanoylphosphatidylserine in the cytosol_0. anteisoheptadecanoyl-CDPdiacylglycerol-serine O-phosphatidyltransferase (EC 2.7.8.8), encoded by kb|g.2777.peg.671.
- 2 H+ + Dianteisoheptadecanoylphosphatidylserine ⇌ CO2 + Dianteisoheptadecanoylphosphatidylethanolamine in the cytosol_0. anteisoheptadecanoyl-phosphatidylserine decarboxylase (EC 4.1.1.65), encoded by kb|g.2777.peg.521.
- Glycerol-3-phosphate + CDP-1,2-dianteisoheptadecanoylglycerol → CMP + Dianteisoheptadecanoylphosphatidylglycerophosphate in the cytosol_0. anteisoheptadecanoyl-CDPdiacylglycerol:sn-glycerol-3-phosphate 3-phosphatidyltransferase (EC 2.7.8.5), encoded by unknown gene.
- H2O + Dianteisoheptadecanoylphosphatidylglycerophosphate → Phosphate + H+ + Dianteisoheptadecanoylphosphatidylglycerol in the cytosol_0. anteisoheptadecanoyl-Phosphatidylglycerophosphate phosphohydrolase (EC 3.1.3.27), encoded by unknown gene.
- 2 Dianteisoheptadecanoylphosphatidylglycerol ⇌ Glycerol + Anteisoheptadecanoylcardiolipin (B. subtilis) in the cytosol_0. anteisoheptadecanoyl-cardiolipin synthase, encoded by (kb|g.2777.peg.2304) or (kb|g.2777.peg.2409).
- 2 Diisopentadecanoylphosphatidylglycerol ⇌ Glycerol + Isopentadecanoylcardiolipin (B. subtilis) in the cytosol_0. isopentadecanoyl-cardiolipin synthase, encoded by (kb|g.2777.peg.2304) or (kb|g.2777.peg.2409).
- 2 Phosphatidylglycerol dihexadecanoyl ⇌ Glycerol + Palmitoylcardiolipin (B. subtilis) in the cytosol_0. palmitoyl-cardiolipin synthase, encoded by (kb|g.2777.peg.2304) or (kb|g.2777.peg.2409).
- 2 Diisoheptadecanoylphosphatidylglycerol ⇌ Glycerol + Isoheptadecanoylcardiolipin (B. subtilis) in the cytosol_0. isoheptadecanoyl-cardiolipin synthase, encoded by (kb|g.2777.peg.2304) or (kb|g.2777.peg.2409).
- 2 Dianteisopentadecanoylphosphatidylglycerol ⇌ Glycerol + Anteisopentadecanoylcardiolipin (B. subtilis) in the cytosol_0. anteisopentadecanoyl-cardiolipin synthase, encoded by (kb|g.2777.peg.2304) or (kb|g.2777.peg.2409).
- 2 Phosphatidylglycerol ditetradecanoyl ⇌ Glycerol + Myristoylcardiolipin (B. subtilis) in the cytosol_0. myristoyl-cardiolipin synthase, encoded by (kb|g.2777.peg.2304) or (kb|g.2777.peg.2409).
- 2 Diisohexadecanoylphosphatidylglycerol ⇌ Glycerol + Isohexadecanoylcardiolipin (B. subtilis) in the cytosol_0. isohexadecanoyl-cardiolipin synthase, encoded by (kb|g.2777.peg.2304) or (kb|g.2777.peg.2409).
- 2 Diisotetradecanoylphosphatidylglycerol ⇌ Glycerol + Isotetradecanoylcardiolipin (B. subtilis) in the cytosol_0. isotetradecanoyl-cardiolipin synthase, encoded by (kb|g.2777.peg.2304) or (kb|g.2777.peg.2409).
- 2 Phosphatidylglycerol dioctadecanoyl ⇌ Glycerol + Stearoylcardiolipin (B. subtilis) in the cytosol_0. stearoyl-cardiolipin synthase, encoded by (kb|g.2777.peg.2304) or (kb|g.2777.peg.2409).
- Glycerol-3-phosphate + Glycerol → H2O + Glycerophosphoglycerol in the cytosol_0. Glycerophosphodiester phosphodiesterase (Glycerophosphoglycerol) (EC 3.1.4.46), encoded by unknown gene.
- H+ + ocdca + Glycerophosphoglycerol → H2O + 1-Acyl-sn-glycero-3-phosphoglycerol octadecanoyl in the cytosol_0. Lysophospholipase L1 (2-acylglycerophosphoglycerol, n-C18:0) (periplasm) (EC 3.1.1.5), encoded by unknown gene.
- H+ + ocdca + 1-Acyl-sn-glycero-3-phosphoglycerol octadecanoyl → H2O + Phosphatidylglycerol dioctadecanoyl in the cytosol_0. Phospholipase A2 (phosphatidylglycerol, n-C18:0) (periplasm) (EC 3.1.1.4), encoded by unknown gene.
- Glycerol-3-phosphate + fa12coa → CoA + 1-anteisoheptadecanoyl-sn-glycerol 3-phosphate in the cytosol_0. anteisoheptadecanoyl-glycerol-3-phosphate O-acyltransferase (EC 2.3.1.15), encoded by unknown gene.
- CoA + Octodecanoyl-ACP ⇌ strcoa + ACP in the cytosol_0. stearyl-ACP:[acyl-carrier-protein] transferase (EC 2.3.1.3), encoded by kb|g.2777.peg.640.
- strcoa + 1-octadecanoyl-sn-glycerol 3-phosphate → CoA + 1,2-dioctadecanoyl-sn-glycerol 3-phosphate in the cytosol_0. stearoyl-1-acylglycerol-3-phosphate O-acyltransferase (EC 2.3.1.51), encoded by kb|g.2777.peg.1423.
- CTP + 1,2-dioctadecanoyl-sn-glycerol 3-phosphate ⇌ PPi + CDP-1,2-dioctadecanoylglycerol in the cytosol_0. CDP-diacylglycerol synthetase (n-C18:0) (EC 2.7.7.41), encoded by kb|g.2777.peg.1535.
- L-Serine + CDP-1,2-dioctadecanoylglycerol → CMP + H+ + phosphatidylserine dioctadecanoyl in the cytosol_0. Phosphatidylserine syntase (n-C18:0) (EC 2.7.8.8), encoded by kb|g.2777.peg.671.
- 2 H+ + phosphatidylserine dioctadecanoyl ⇌ CO2 + phosphatidylethanolamine dioctadecanoyl in the cytosol_0. Phosphatidylserine decarboxylase (n-C18:0) (EC 4.1.1.65), encoded by kb|g.2777.peg.521.
- Isovaleryl-CoA + ACP ⇌ CoA + isovaleryl-ACP in the cytosol_0. 3-methylbutanoyl-CoA:[acyl-carrier-protein] transferase (EC 2.3.1.0), encoded by kb|g.2777.peg.640.
- H+ + Malonyl-acyl-carrierprotein- + isovaleryl-ACP → CO2 + ACP + 5-methyl-3-oxo-hexanoyl-ACP in the cytosol_0. 3-methylbutanoyl-ACP:malonyl-[acyl-carrier-protein] C-acyltransferase (decarboxylating) (EC 2.3.1.0), encoded by (kb|g.2777.peg.1844) and (kb|g.2777.peg.404).
- CoA + 14-methyl-pentadecanoyl-ACP ⇌ fa6coa + ACP in the cytosol_0. 14-methyl-pentadecanoyl-ACP:[acyl-carrier-protein] transferase (EC 2.3.1.0), encoded by kb|g.2777.peg.640.
- fa6coa + 1-isohexadecanoyl-sn-glycerol 3-phosphate → CoA + 1,2-diisohexadecanoyl-sn-glycerol 3-phosphate in the cytosol_0. isohexadecanoyl-1-acylglycerol-3-phosphate O-acyltransferase (EC 2.3.1.51), encoded by kb|g.2777.peg.1423.
- CTP + 1,2-diisohexadecanoyl-sn-glycerol 3-phosphate ⇌ PPi + CDP-1,2-diisohexadecanoylglycerol in the cytosol_0. isohexadecanoyl-phosphatidate cytidylyltransferase (EC 2.7.7.41), encoded by kb|g.2777.peg.1535.
- L-Serine + CDP-1,2-diisohexadecanoylglycerol → CMP + H+ + Diisohexadecanoylphosphatidylserine in the cytosol_0. isohexadecanoyl-CDPdiacylglycerol-serine O-phosphatidyltransferase (EC 2.7.8.8), encoded by kb|g.2777.peg.671.
- 2 H+ + Diisohexadecanoylphosphatidylserine ⇌ CO2 + Diisohexadecanoylphosphatidylethanolamine in the cytosol_0. isohexadecanoyl-phosphatidylserine decarboxylase (EC 4.1.1.65), encoded by kb|g.2777.peg.521.
- CoA + 12-methyl-tridecanoyl-ACP ⇌ fa1coa + ACP in the cytosol_0. 12-methyl-tridecanoyl-ACP:[acyl-carrier-protein] transferase (EC 2.3.1.0), encoded by kb|g.2777.peg.640.
- fa1coa + 1-isotetradecanoyl-sn-glycerol 3-phosphate → CoA + 1,2-diisotetradecanoyl-sn-glycerol 3-phosphate in the cytosol_0. isotetradecanoyl-1-acylglycerol-3-phosphate O-acyltransferase (EC 2.3.1.51), encoded by kb|g.2777.peg.1423.
- CTP + 1,2-diisotetradecanoyl-sn-glycerol 3-phosphate ⇌ PPi + CDP-1,2-diisotetradecanoylglycerol in the cytosol_0. isotetradecanoyl-phosphatidate cytidylyltransferase (EC 2.7.7.41), encoded by kb|g.2777.peg.1535.
- L-Serine + CDP-1,2-diisotetradecanoylglycerol → CMP + H+ + Diisotetradecanoylphosphatidylserine in the cytosol_0. isotetradecanoyl-CDPdiacylglycerol-serine O-phosphatidyltransferase (EC 2.7.8.8), encoded by kb|g.2777.peg.671.
- 2 H+ + Diisotetradecanoylphosphatidylserine ⇌ CO2 + Diisotetradecanoylphosphatidylethanolamine in the cytosol_0. isotetradecanoyl-phosphatidylserine decarboxylase (EC 4.1.1.65), encoded by kb|g.2777.peg.521.
- CoA + 12-methyl-tetra-decanoyl-ACP ⇌ fa4coa + ACP in the cytosol_0. 12-methyl-tetra-decanoyl-ACP:[acyl-carrier-protein] transferase (EC 2.3.1.0), encoded by kb|g.2777.peg.640.
- fa4coa + 1-anteisopentadecanoyl-sn-glycerol 3-phosphate → CoA + 1,2-dianteisopentadecanoyl-sn-glycerol 3-phosphate in the cytosol_0. anteisopentadecanoyl-1-acylglycerol-3-phosphate O-acyltransferase (EC 2.3.1.51), encoded by kb|g.2777.peg.1423.
- CTP + 1,2-dianteisopentadecanoyl-sn-glycerol 3-phosphate ⇌ PPi + CDP-1,2-dianteisopentadecanoylglycerol in the cytosol_0. anteisopentadecanoyl-phosphatidate cytidylyltransferase (EC 2.7.7.41), encoded by kb|g.2777.peg.1535.
- L-Serine + CDP-1,2-dianteisopentadecanoylglycerol → CMP + H+ + Dianteisopentadecanoylphosphatidylserine in the cytosol_0. anteisopentadecanoyl-CDPdiacylglycerol-serine O-phosphatidyltransferase (EC 2.7.8.8), encoded by kb|g.2777.peg.671.
- 2 H+ + Dianteisopentadecanoylphosphatidylserine ⇌ CO2 + Dianteisopentadecanoylphosphatidylethanolamine in the cytosol_0. anteisopentadecanoyl-phosphatidylserine decarboxylase (EC 4.1.1.65), encoded by kb|g.2777.peg.521.
- 2-Methylbutyryl-CoA + ACP ⇌ CoA + 2-methylbutyryl-ACP in the cytosol_0. 2-methylbutanoyl-CoA:[acyl-carrier-protein] transferase (EC 2.3.1.0), encoded by kb|g.2777.peg.640.
- H+ + Malonyl-acyl-carrierprotein- + 2-methylbutyryl-ACP → CO2 + ACP + 4-methyl-3-oxo-hexanoyl-ACP in the cytosol_0. 4-methyl-3-oxo-hexanoyl-ACP:malonyl-[acyl-carrier-protein] C-acyltransferase (decarboxylating) (EC 2.3.1.0), encoded by (kb|g.2777.peg.1844) and (kb|g.2777.peg.404).
- CoA + Myristoyl-ACP ⇌ Myristoyl-CoA + ACP in the cytosol_0. tetradecanoyl-ACP:[acyl-carrier-protein] transferase, encoded by kb|g.2777.peg.640.
- Myristoyl-CoA + 1-tetradecanoyl-sn-glycerol 3-phosphate → CoA + 1,2-ditetradecanoyl-sn-glycerol 3-phosphate in the cytosol_0. myristoyl-1-acylglycerol-3-phosphate O-acyltransferase (EC 2.3.1.51), encoded by kb|g.2777.peg.1423.
- CTP + 1,2-ditetradecanoyl-sn-glycerol 3-phosphate ⇌ PPi + CDP-1,2-ditetradecanoylglycerol in the cytosol_0. CDP-diacylglycerol synthetase (n-C14:0) (EC 2.7.7.41), encoded by kb|g.2777.peg.1535.
- L-Serine + CDP-1,2-ditetradecanoylglycerol → CMP + H+ + phosphatidylserine ditetradecanoyl in the cytosol_0. Phosphatidylserine syntase (n-C14:0) (EC 2.7.8.8), encoded by kb|g.2777.peg.671.
- 2 H+ + phosphatidylserine ditetradecanoyl ⇌ CO2 + phosphatidylethanolamine ditetradecanoyl in the cytosol_0. Phosphatidylserine decarboxylase (n-C14:0) (EC 4.1.1.65), encoded by kb|g.2777.peg.521.
- CoA + 15-methyl-hexa-decanoyl-ACP ⇌ fa11coa + ACP in the cytosol_0. 15-methyl-hexa-decanoyl-ACP:[acyl-carrier-protein] transferase (EC 2.3.1.0), encoded by kb|g.2777.peg.640.
- fa11coa + 1-isoheptadecanoyl-sn-glycerol 3-phosphate → CoA + 1,2-diisoheptadecanoyl-sn-glycerol 3-phosphate in the cytosol_0. isoheptadecanoyl-1-acylglycerol-3-phosphate O-acyltransferase (EC 2.3.1.51), encoded by kb|g.2777.peg.1423.
- CTP + 1,2-diisoheptadecanoyl-sn-glycerol 3-phosphate ⇌ PPi + CDP-1,2-diisoheptadecanoylglycerol in the cytosol_0. isoheptadecanoyl-phosphatidate cytidylyltransferase (EC 2.7.7.41), encoded by kb|g.2777.peg.1535.
- L-Serine + CDP-1,2-diisoheptadecanoylglycerol → CMP + H+ + Diisoheptadecanoylphosphatidylserine in the cytosol_0. isoheptadecanoyl-CDPdiacylglycerol-serine O-phosphatidyltransferase (EC 2.7.8.8), encoded by kb|g.2777.peg.671.
- 2 H+ + Diisoheptadecanoylphosphatidylserine ⇌ CO2 + Diisoheptadecanoylphosphatidylethanolamine in the cytosol_0. isoheptadecanoyl-phosphatidylserine decarboxylase (EC 4.1.1.65), encoded by kb|g.2777.peg.521.
- Glycerol-3-phosphate + CDP-1,2-diisoheptadecanoylglycerol → CMP + Diisoheptadecanoylphosphatidylglycerophosphate in the cytosol_0. isoheptadecanoyl-CDPdiacylglycerol:sn-glycerol-3-phosphate 3-phosphatidyltransferase (EC 2.7.8.5), encoded by unknown gene.
- H2O + Diisoheptadecanoylphosphatidylglycerophosphate → Phosphate + H+ + Diisoheptadecanoylphosphatidylglycerol in the cytosol_0. isoheptadecanoyl-Phosphatidylglycerophosphate phosphohydrolase (EC 3.1.3.27), encoded by unknown gene.
- Glycerol-3-phosphate + fa11coa → CoA + 1-isoheptadecanoyl-sn-glycerol 3-phosphate in the cytosol_0. isoheptadecanoyl-glycerol-3-phosphate O-acyltransferase (EC 2.3.1.15), encoded by unknown gene.
- NADPH + H+ + 4-methyl-3-oxo-hexanoyl-ACP → NADP + 4-methyl-3-hydroxy-hexanoyl-ACP in the cytosol_0. 4-methyl-3-oxo-hexanoyl-ACP:NADP+ oxidoreductase (EC 1.1.1.0), encoded by unknown gene.
- 4-methyl-3-hydroxy-hexanoyl-ACP ⇌ H2O + 4-methyl-trans-hex-2-enoyl-ACP in the cytosol_0. 4-methyl-3-hydroxy-hexanoyl-ACP hydro-lyase (EC 4.2.1.0), encoded by kb|g.2777.peg.2317.
- NADH + H+ + 4-methyl-trans-hex-2-enoyl-ACP → NAD + 4-methyl-hexanoyl-ACP in the cytosol_0. 4-methyl-trans-hex-2-enoyl-ACP:NAD+ oxidoreductase (A-specific) (EC 1.3.1.0), encoded by kb|g.2777.peg.1474.
- H+ + Malonyl-acyl-carrierprotein- + 4-methyl-hexanoyl-ACP → CO2 + ACP + 6-methyl-3-oxo-octanoyl-ACP in the cytosol_0. 4-methyl-hexanoyl-ACP:malonyl-[acyl-carrier-protein] C-acyltransferase (decarboxylating) (EC 2.3.1.0), encoded by (kb|g.2777.peg.1844) and (kb|g.2777.peg.404).
- NADPH + H+ + 6-methyl-3-oxo-octanoyl-ACP → NADP + 6-methyl-3-hydroxy-octanoyl-ACP in the cytosol_0. 6-methyl-3-oxo-octanoyl-ACP:NADP+ oxidoreductase (EC 1.1.1.0), encoded by unknown gene.
- 6-methyl-3-hydroxy-octanoyl-ACP ⇌ H2O + 6-methyl-trans-oct-2-enoyl-ACP in the cytosol_0. 6-methyl-3-hydroxy-octanoyl-ACP hydro-lyase (EC 4.2.1.0), encoded by kb|g.2777.peg.2317.
- NADH + H+ + 6-methyl-trans-oct-2-enoyl-ACP → NAD + 6-methyl-octanoyl-ACP in the cytosol_0. 6-methyl-trans-oct-2-enoyl-ACP:NAD+ oxidoreductase (A-specific) (EC 1.3.1.0), encoded by kb|g.2777.peg.1474.
- H+ + Malonyl-acyl-carrierprotein- + 6-methyl-octanoyl-ACP → CO2 + ACP + 8-methyl-3-oxo-decanoyl-ACP in the cytosol_0. 6-methyl-octanoyl-ACP:malonyl-[acyl-carrier-protein] C-acyltransferase (decarboxylating) (EC 2.3.1.0), encoded by (kb|g.2777.peg.1844) and (kb|g.2777.peg.404).
- NADPH + H+ + 8-methyl-3-oxo-decanoyl-ACP → NADP + 8-methyl-3-hydroxy-decanoyl-ACP in the cytosol_0. 8-methyl-3-oxo-decanoyl-ACP:NADP+ oxidoreductase (EC 1.1.1.0), encoded by unknown gene.
- 8-methyl-3-hydroxy-decanoyl-ACP ⇌ H2O + 8-methyl-trans-dec-2-enoyl-ACP in the cytosol_0. 8-methyl-3-hydroxy-decanoyl-ACP hydro-lyase (EC 4.2.1.0), encoded by kb|g.2777.peg.2317.
- NADH + H+ + 8-methyl-trans-dec-2-enoyl-ACP → NAD + 8-methyl-decanoyl-ACP in the cytosol_0. 8-methyl-trans-dec-2-enoyl-ACP:NAD+ oxidoreductase (A-specific) (EC 1.3.1.0), encoded by kb|g.2777.peg.1474.
- H+ + Malonyl-acyl-carrierprotein- + 8-methyl-decanoyl-ACP → CO2 + ACP + 10-methyl-3-oxo-dodecanoyl-ACP in the cytosol_0. 8-methyl-decanoyl-ACP:malonyl-[acyl-carrier-protein] C-acyltransferase (decarboxylating) (EC 2.3.1.0), encoded by (kb|g.2777.peg.1844) and (kb|g.2777.peg.404).
- NADPH + H+ + 10-methyl-3-oxo-dodecanoyl-ACP → NADP + 10-methyl-3-hydroxy-dodecanoyl-ACP in the cytosol_0. 10-methyl-3-oxo-dodecanoyl-ACP:NADP+ oxidoreductase (EC 1.1.1.0), encoded by unknown gene.
- 10-methyl-3-hydroxy-dodecanoyl-ACP ⇌ H2O + 10-methyl-trans-dodec-2-enoyl-ACP in the cytosol_0. 10-methyl-3-hydroxy-dodecanoyl-ACP hydro-lyase (EC 4.2.1.0), encoded by kb|g.2777.peg.2317.
- NADH + H+ + 10-methyl-trans-dodec-2-enoyl-ACP → NAD + 10-methyl-dodecanoyl-ACP in the cytosol_0. 10-methyl-trans-dodec-2-enoyl-ACP:NAD+ oxidoreductase (A-specific) (EC 1.3.1.0), encoded by kb|g.2777.peg.1474.
- H+ + Malonyl-acyl-carrierprotein- + 10-methyl-dodecanoyl-ACP → CO2 + ACP + 12-methyl-3-oxo-tetra-decanoyl-ACP in the cytosol_0. 10-methyl-dodecanoyl-ACP:malonyl-[acyl-carrier-protein] C-acyltransferase (decarboxylating) (EC 2.3.1.0), encoded by (kb|g.2777.peg.1844) and (kb|g.2777.peg.404).
- NADPH + H+ + 12-methyl-3-oxo-tetra-decanoyl-ACP → NADP + 12-methyl-3-hydroxy-tetra-decanoyl-ACP in the cytosol_0. 12-methyl-3-oxo-tetra-decanoyl-ACP:NADP+ oxidoreductase (EC 1.1.1.0), encoded by unknown gene.
- 12-methyl-3-hydroxy-tetra-decanoyl-ACP ⇌ H2O + 12-methyl-trans-tetra-dec-2-enoyl-ACP in the cytosol_0. 12-methyl-3-hydroxy-tetra-decanoyl-ACP hydro-lyase (EC 4.2.1.0), encoded by kb|g.2777.peg.2317.
- NADH + H+ + 12-methyl-trans-tetra-dec-2-enoyl-ACP → NAD + 12-methyl-tetra-decanoyl-ACP in the cytosol_0. 12-methyl-trans-tetra-dec-2-enoyl-ACP:NAD+ oxidoreductase (A-specific) (EC 1.3.1.0), encoded by kb|g.2777.peg.1474.
- H+ + Malonyl-acyl-carrierprotein- + 12-methyl-tetra-decanoyl-ACP → CO2 + ACP + 14-methyl-3-oxo-hexa-decanoyl-ACP in the cytosol_0. 12-methyl-tetra-decanoyl-ACP:malonyl-[acyl-carrier-protein] C-acyltransferase (decarboxylating) (EC 2.3.1.0), encoded by (kb|g.2777.peg.1844) and (kb|g.2777.peg.404).
- NADPH + H+ + 14-methyl-3-oxo-hexa-decanoyl-ACP → NADP + 14-methyl-3-hydroxy-hexa-decanoyl-ACP in the cytosol_0. 14-methyl-3-oxo-hexa-decanoyl-ACP:NADP+ oxidoreductase (EC 1.1.1.0), encoded by unknown gene.
- 14-methyl-3-hydroxy-hexa-decanoyl-ACP ⇌ H2O + 14-methyl-trans-hexa-dec-2-enoyl-ACP in the cytosol_0. 14-methyl-3-hydroxy-hexa-decanoyl-ACP hydro-lyase (EC 4.2.1.0), encoded by kb|g.2777.peg.2317.
- NADH + H+ + 14-methyl-trans-hexa-dec-2-enoyl-ACP → NAD + 14-methyl-hexa-decanoyl-ACP in the cytosol_0. 14-methyl-trans-hexa-dec-2-enoyl-ACP:NAD+ oxidoreductase (A-specific) (EC 1.3.1.0), encoded by kb|g.2777.peg.1474.
- NADPH + H+ + 5-methyl-3-oxo-hexanoyl-ACP → NADP + 5-methyl-3-hydroxy-hexanoyl-ACP in the cytosol_0. 5-methyl-3-oxo-hexanoyl-ACP:NADP+ oxidoreductase (EC 1.1.1.0), encoded by unknown gene.
- 5-methyl-3-hydroxy-hexanoyl-ACP ⇌ H2O + 5-methyl-trans-hex-2-enoyl-ACP in the cytosol_0. 5-methyl-3-hydroxy-hexanoyl-ACP hydro-lyase (EC 4.2.1.0), encoded by kb|g.2777.peg.2317.
- NADH + H+ + 5-methyl-trans-hex-2-enoyl-ACP → NAD + 5-methyl-hexanoyl-ACP in the cytosol_0. 5-methyl-trans-hex-2-enoyl-ACP:NAD+ oxidoreductase (A-specific) (EC 1.3.1.0), encoded by kb|g.2777.peg.1474.
- H+ + Malonyl-acyl-carrierprotein- + 5-methyl-hexanoyl-ACP → CO2 + ACP + 7-methyl-3-oxo-octanoyl-ACP in the cytosol_0. 5-methyl-hexanoyl-ACP:malonyl-[acyl-carrier-protein] C-acyltransferase (decarboxylating) (EC 2.3.1.0), encoded by (kb|g.2777.peg.1844) and (kb|g.2777.peg.404).
- NADPH + H+ + 7-methyl-3-oxo-octanoyl-ACP → NADP + 7-methyl-3-hydroxy-octanoyl-ACP in the cytosol_0. 7-methyl-3-oxo-octanoyl-ACP:NADP+ oxidoreductase (EC 1.1.1.0), encoded by unknown gene.
- 7-methyl-3-hydroxy-octanoyl-ACP ⇌ H2O + 7-methyl-trans-oct-2-enoyl-ACP in the cytosol_0. 7-methyl-3-hydroxy-octanoyl-ACP hydro-lyase (EC 4.2.1.0), encoded by kb|g.2777.peg.2317.
- NADH + H+ + 7-methyl-trans-oct-2-enoyl-ACP → NAD + 7-methyl-octanoyl-ACP in the cytosol_0. 7-methyl-trans-oct-2-enoyl-ACP:NAD+ oxidoreductase (A-specific) (EC 1.3.1.0), encoded by kb|g.2777.peg.1474.
- H+ + Malonyl-acyl-carrierprotein- + 7-methyl-octanoyl-ACP → CO2 + ACP + 9-methyl-3-oxo-decanoyl-ACP in the cytosol_0. 7-methyl-octanoyl-ACP:malonyl-[acyl-carrier-protein] C-acyltransferase (decarboxylating) (EC 2.3.1.0), encoded by (kb|g.2777.peg.1844) and (kb|g.2777.peg.404).
- NADPH + H+ + 9-methyl-3-oxo-decanoyl-ACP → NADP + 9-methyl-3-hydroxy-decanoyl-ACP in the cytosol_0. 9-methyl-3-oxo-decanoyl-ACP:NADP+ oxidoreductase (EC 1.1.1.0), encoded by unknown gene.
- 9-methyl-3-hydroxy-decanoyl-ACP ⇌ H2O + 9-methyl-trans-dec-2-enoyl-ACP in the cytosol_0. 9-methyl-3-hydroxy-decanoyl-ACP hydro-lyase (EC 4.2.1.0), encoded by kb|g.2777.peg.2317.
- NADH + H+ + 9-methyl-trans-dec-2-enoyl-ACP → NAD + 9-methyl-decanoyl-ACP in the cytosol_0. 9-methyl-trans-dec-2-enoyl-ACP:NAD+ oxidoreductase (A-specific) (EC 1.3.1.0), encoded by kb|g.2777.peg.1474.